AGORA2 Lactobacillus paracasei Lc 10: Plant polysaccharide degradation
Organism: Lactobacillus paracasei Lc 10
10 reactions and 18 genes.
Reactions are grouped by the subsystem they have in other AGORA2 strains.

reaction | equation | compartment | EC | gene rule | PMID
UDP-apiose:apigenin 7-O-beta-D-glucoside 2-O-beta-D-apiofuranosyltransferase | Apigenin 7-O-beta-D-glucoside + UDP-apiose <=> Apigenin 7-O-[beta-D-apiosyl-(1->2)-beta-D-glucoside] + H+ + UDP | cytoplasm | - | LCALC10_RS10195 | -
Digalacturonate hydrolase | Digalacturonate + H2O <=> 2 D-Galacturonate | cytoplasm | - | LCALC10_RS09055 | -
a-galactosidase (melibiose) | H2O + Melibiose => D-Galactose + D-glucose | cytoplasm | 3.2.1.22 | WP_032780263.1 or WP_003604792.1 or LCALC10_RS0114215 or LCALC10_RS0113860 or LCALC10_RS08785 or LCALC10_RS04065 or WP_003605641.1 | -
a-galactosidase (stachyose) | H2O + Stachyose <=> D-Galactose + Raffinose | cytoplasm | 3.2.1.22 | WP_003604792.1 or WP_032780263.1 or LCALC10_RS08785 or LCALC10_RS04065 or WP_003605641.1 or LCALC10_RS0114215 or LCALC10_RS0113860 | -
Raffinose galactohydrolase | H2O + Raffinose => D-Galactose + Sucrose | cytoplasm | 3.2.1.22 | WP_003604792.1 or WP_032780263.1 or WP_003605641.1 or LCALC10_RS04065 or LCALC10_RS08785 or LCALC10_RS0114215 or LCALC10_RS0113860 | -
sucrose hydrolyzing enzyme | H2O + Sucrose => D-Fructose + D-glucose | cytoplasm | 3.2.1.26 | LCALC10_RS09080 or LCALC10_RS01250 or WP_003604734.1 or WP_003606122.1 or LCALC10_RS01295 or LCALC10_RS04955 or WP_003605411.1 | -
Beta-2-1 fructan degradation, extracellular | 2 H2O + Kestose (2 fru, 1 glc inulin-type fructo-oligosaccharide) => 2 D-Fructose + D-glucose | extracellular | 3.2.1.65 | - | -
Beta-2-1 fructan degradation, extracellular | 4 H2O + Kestopentaose (4 fru, 1 glc inulin-type fructo-oligosaccharide) => 4 D-Fructose + D-glucose | extracellular | 3.2.1.65 | - | -
Beta-2-1 fructan degradation, extracellular | 3 H2O + Kestotetraose (3 fru, 1 glc inulin-type fructo-oligosaccharide) => 3 D-Fructose + D-glucose | extracellular | 3.2.1.65 | - | -
Vicianin hydrolase | Benzaldehyde cyanohydrin + Vicianose <=> H2O + (R)-Vicianin | cytoplasm | - | WP_003606151.1 or LCALC10_RS01185 | -

Genes: LCALC10_RS10195, LCALC10_RS09055, WP_032780263.1, WP_003604792.1, LCALC10_RS0114215, LCALC10_RS0113860, LCALC10_RS08785, LCALC10_RS04065, WP_003605641.1, LCALC10_RS09080, LCALC10_RS01250, WP_003604734.1, WP_003606122.1, LCALC10_RS01295, LCALC10_RS04955, WP_003605411.1, WP_003606151.1, LCALC10_RS01185